One subsystem of C_acetobutylicum (DriesClose/Validation-PaRMMoSaHN), a genome-scale metabolic model of an organism or community that the file does not name: 11 reactions and 3 genes.

reaction | equation | compartment | EC | gene rule | PMID
D-Ribulose-5-phosphate 3-epimerase | D-Ribulose5-phosphate <=> D-Xylulose5-phosphate | cytosol | 5.1.3.1 | BCPNCO_08930 | -
D-Fructose 6-phosphate:D-glyceraldehyde-3-phosphate glycolaldehyde transferase | D-fructose-6-phosphate + Glyceraldehyde3-phosphate <=> D-Xylulose5-phosphate + D-Erythrose4-phosphate | cytosol | 2.2.1.1 | BCPNCO_04985 or BCPNCO_07055 | -
Sedoheptulose-7-phosphate:D-glyceraldehyde-3-phosphate glycolaldehyde transferase | Glyceraldehyde3-phosphate + Sedoheptulose7-phosphate <=> ribose-5-phosphate + D-Xylulose5-phosphate | cytosol | 2.2.1.1 | BCPNCO_04985 or BCPNCO_07055 | -
sedoheptulose-7-phosphate:D-glyceraldehyde-3-phosphate glycolaldehydetransferase | ribose-5-phosphate + Aminofructose 6-phosphate <=> Sedoheptulose7-phosphate + Iminoerythrose 4-phosphate | cytosol | 2.2.1.1 | BCPNCO_04985 or BCPNCO_07055 | -
D-Sedoheptulose-7-phosphate:thiamin diphosphate glycolaldehydetransferase | TPP + Sedoheptulose7-phosphate <=> ribose-5-phosphate + 2-(1,2-Dihydroxyethyl)-TPP | cytosol | 2.2.1.1 | BCPNCO_04985 or BCPNCO_07055 | -
D-xylulose-5-phosphate:thiamin diphosphate glycolaldehydetransferase | TPP + D-Xylulose5-phosphate <=> Glyceraldehyde3-phosphate + 2-(1,2-Dihydroxyethyl)-TPP | cytosol | 2.2.1.1 | BCPNCO_04985 or BCPNCO_07055 | -
Sedoheptulose-7-phosphate:D-glyceraldehyde-3-phosphate glycolaldehyde transferase | Glyceraldehyde3-phosphate + Sedoheptulose7-phosphate <=> D-Xylulose5-phosphate + alpha-D-Ribose 5-phosphate | cytosol | 2.2.1.1 | BCPNCO_04985 or BCPNCO_07055 | -
beta-D-Fructose 6-phosphate:D-glyceraldehyde-3-phosphate glycolaldehyde transferase | Glyceraldehyde3-phosphate + 6-O-phosphonato-beta-D-fructofuranose <=> D-Xylulose5-phosphate + D-Erythrose4-phosphate | cytosol | 2.2.1.1 | BCPNCO_04985 or BCPNCO_07055 | -
sedoheptulose-7-phosphate:D-glyceraldehyde-3-phosphate glycolaldehydetransferase | Aminofructose 6-phosphate + alpha-D-Ribose 5-phosphate <=> Sedoheptulose7-phosphate + Iminoerythrose 4-phosphate | cytosol | 2.2.1.1 | BCPNCO_04985 or BCPNCO_07055 | -
D-Sedoheptulose-7-phosphate:thiamin diphosphate glycolaldehydetransferase | TPP + Sedoheptulose7-phosphate <=> 2-(1,2-Dihydroxyethyl)-TPP + alpha-D-Ribose 5-phosphate | cytosol | 2.2.1.1 | BCPNCO_04985 or BCPNCO_07055 | -
Ribulose Phosphate 3 Epimerase | L-ribulose-5-phosphate <=> L-Xylulose 5-phosphate | cytosol | 5.1.3.1 | BCPNCO_08930 | -

Genes: BCPNCO_04985, BCPNCO_07055, BCPNCO_08930

Subsystem: pentose phosphate pathway (partial)